34105.52 (emmamglass/Bacterial_Pathogens_GENRE_Database): Limonene and pinene degradation
Organism: Streptobacillus moniliformis
4 reactions and 5 genes.
The model file names no subsystems; reactions are grouped by the subsystem or pathway that their identifiers have in BiGG, VMH, KEGG or MetaCyc, so a group may be only a fragment of its pathway.
Identifiers like smf:Smon_0084 are KEGG genes, often of other species, which seem to stand in for this genome's matching genes.

1. 4-isopropenyl-7-methyloxepan-2-one lactonohydrolase, EC 3.1.1.83
   (4S,7R)-4-Isopropenyl-7-methyl-2-oxo-oxepanone + H2O => (3S)-6-Hydroxy-3-isopropenyl-heptanoate + H+  (cytosol)
   Genes: smf:Smon_0084 or seq:SZO_15360 or dol:Dole_0854 or smf:Smon_1056 or pbr:PB2503_06407

2. Monoterpene Epsilon-Lactone Hydrolase, EC 3.1.1.83
   (3S,6S)-6-Isopropenyl-3-methyl-2-oxo-oxepanone => (5S)-6-Hydroxy-5-isopropenyl-2-methylhexanoate  (cytosol)
   Genes: smf:Smon_0084 or seq:SZO_15360 or dol:Dole_0854 or smf:Smon_1056 or pbr:PB2503_06407

3. Monoterpene Epsilon-Lactone Hydrolase, EC 3.1.1.83
   (4R,7R)-4-Isopropenyl-7-methyl-2-oxo-oxepanone => (3R)-6-Hydroxy-3-isopropenyl-heptanoate  (cytosol)
   Genes: smf:Smon_0084 or seq:SZO_15360 or dol:Dole_0854 or smf:Smon_1056 or pbr:PB2503_06407

4. Isopropenylmethyloxepan-2-One Lactonohydrolase, EC 3.1.1.83
   (3S,6R)-6-Isopropenyl-3-methyl-2-oxo-oxepanone => (5R)-6-Hydroxy-5-isopropenyl-2-methylhexanoate  (cytosol)
   Genes: smf:Smon_0084 or seq:SZO_15360 or dol:Dole_0854 or smf:Smon_1056 or pbr:PB2503_06407